Pathway: Inositol phosphate metabolism - Bifidobacterium longum subsp. longum F8
KEGG pathway blg00562
Organism: Bifidobacterium longum subsp. longum F8 (Prokaryotes > Bacteria > Actinomycetota > Bifidobacterium)
Derived from the reference map by orthology, which does not show that the pathway is active here.
Class: Metabolism > Carbohydrate metabolism

[Reactions]
- 1D-myo-Inositol 3-phosphate => myo-Inositol. 1D-myo-Inositol 3-phosphate + H2O <=> myo-Inositol + Orthophosphate (R01187, EC 3.1.3.25). Catalysed by myo-inositol-1(or 4)-monophosphatase: BIL_01820.
- Inositol 1-phosphate => myo-Inositol. Inositol 1-phosphate + H2O <=> myo-Inositol + Orthophosphate (R01185, EC 3.1.3.25). Catalysed by myo-inositol-1(or 4)-monophosphatase: BIL_01820.
- Glycerone phosphate => D-Glyceraldehyde 3-phosphate. D-Glyceraldehyde 3-phosphate <=> Glycerone phosphate (R01015, EC 5.3.1.1). Catalysed by triosephosphate isomerase (TIM): BIL_09280.
- myo-Inositol 4-phosphate => myo-Inositol. myo-Inositol 4-phosphate + H2O <=> myo-Inositol + Orthophosphate (R01186, EC 3.1.3.25). Catalysed by myo-inositol-1(or 4)-monophosphatase: BIL_01820.
